Citrobacter_youngae_Metacyc (JunGeng/Microbiota-D3): plant sterol biosynthesis
Organism: Citrobacter youngae
3 reactions and 1 gene.

1. 4alpha-carboxy-stigmasta-7,24(241)-dien-3beta-ol dehydrogenase/C4-decarboxylase (RXN-11938)
   4alpha-carboxy-stigmasta-7,24(241)-dien-3beta-ol + NAD+ => CO2 + avenastenone + NADH  (system)
   Genes: WP_115643591.1

2. 4alpha-carboxy-ergosta-7,24(241)-dien-3beta-ol hydroxysteroid dehydrogenase / C4-decarboxylase;3beta-hydroxysteroid dehydrogenase/C4-decarboxylase (RXN-11933)
   4alpha-carboxy-ergosta-7,24(241)-dien-3beta-ol + NAD+ => CO2 + episterone + NADH  (system)
   Genes: WP_115643591.1

3. 3beta-hydroxysteroid dehydrogenase/C4-decarboxylase;3beta-hydroxysteroid dehydrogenase / C4-decarboxylase (RXN-11928)
   4alpha-carboxy-4beta,14alpha-dimethyl-9beta,19-cyclo-5alpha-ergost-24(241)-en-3beta-ol + NAD+ => CO2 + cycloeucalenone + NADH  (system)
   Genes: WP_115643591.1